iTri101 (Robaina/cgem_galapagos): Fatty Acid Metabolism
Organism: an organism or community that the file does not name
95 reactions and 20 genes.

1. 10-methyl-3-oxo-dodecanoyl-ACP:NADP+ oxidoreductase (FA_10M3HXDD), EC 1.1.1.0
   NADPH + H+ + 10-methyl-3-oxo-dodecanoyl-ACP <=> NADP+ + 10-methyl-3-hydroxy-dodecanoyl-ACP  (cytosol)

2. 10-methyl-3-oxo-undecanoyl-ACP:NADP+ oxidoreductase (FA_10M3HXUD), EC 1.1.1.100, 2.3.1.85, 2.3.1.86
   NADPH + H+ + 10-methyl-3-oxo-undecanoyl-ACP <=> NADP+ + 10-methyl-3-hydroxy-undecanoyl-ACP  (cytosol)
   Genes: Tery_3438 and Tery_3758

3. 10-methyl-trans-dodec-2-enoyl-ACP:NAD+ oxidoreductase (A-specific) (FA_10MDD), EC 1.3.1.0
   NADH + H+ + 10-methyl-trans-dodec-2-enoyl-ACP => NAD+ + 10-methyl-dodecanoyl-ACP  (cytosol)

4. 10-methyl-trans-undec-2-enoyl-ACP:NAD+ oxidoreductase (A-specific) (FA_10MUD), EC 1.3.1.0
   NADH + H+ + 10-methyl-trans-undec-2-enoyl-ACP => NAD+ + 10-methyl-undecanoyl-ACP  (cytosol)

5. 11-methyl-3-oxo-dodecanoyl-ACP:NADP+ oxidoreductase (FA_11M3HODD), EC 1.1.1.0
   NADPH + H+ + 11-methyl-3-oxo-dodecanoyl-ACP <=> NADP+ + 11-methyl-3-hydroxy-dodecanoyl-ACP  (cytosol)

6. 11-methyl-trans-dodec-2-enoyl-ACP:NAD+ oxidoreductase (A-specific) (FA_11MC12), EC 1.3.1.0
   NADH + H+ + 11-methyl-trans-dodec-2-enoyl-ACP => NAD+ + 11-methyl-dodecanoyl-ACP  (cytosol)

7. 12-methyl-3-oxo-tetra-decanoyl-ACP:NADP+ oxidoreductase (FA_12M3HTD), EC 1.1.1.0
   NADPH + H+ + 12-methyl-3-oxo-tetra-decanoyl-ACP <=> NADP+ + 12-methyl-3-hydroxy-tetra-decanoyl-ACP  (cytosol)

8. 12-methyl-3-oxo-tridecanoyl-ACP:NADP+ oxidoreductase (FA_12M3HXTRID), EC 1.1.1.0
   NADPH + H+ + 12-methyl-3-oxo-tridecanoyl-ACP <=> NADP+ + 12-methyl-3-hydroxy-tridecanoyl-ACP  (cytosol)

9. 12-methyl-trans-tetra-dec-2-enoyl-ACP:NAD+ oxidoreductase (A-specific) (FA_12MTD), EC 1.3.1.0
   NADH + H+ + 12-methyl-trans-tetra-dec-2-enoyl-ACP => NAD+ + 12-methyl-tetra-decanoyl-ACP  (cytosol)

10. 12-methyl-trans-tridec-2-enoyl-ACP:NAD+ oxidoreductase (A-specific) (FA_12MTRID), EC 1.3.1.0
   NADH + H+ + 12-methyl-trans-tridec-2-enoyl-ACP => NAD+ + 12-methyl-tridecanoyl-ACP  (cytosol)

11. 13-methyl-3-oxo-tetra-decanoyl-ACP:NADP+ oxidoreductase (FA_13M3HXTD), EC 1.1.1.0
   NADPH + H+ + 13-methyl-3-oxo-tetra-decanoyl-ACP <=> NADP+ + 13-methyl-3-hydroxy-tetra-decanoyl-ACP  (cytosol)

12. 13-methyl-trans-tetra-dec-2-enoyl-ACP:NAD+ oxidoreductase (A-specific) (FA_13MTD), EC 1.3.1.0
   NADH + H+ + 13-methyl-trans-tetra-dec-2-enoyl-ACP => NAD+ + 13-methyl-tetra-decanoyl-ACP  (cytosol)

13. 14-methyl-3-oxo-hexa-decanoyl-ACP:NADP+ oxidoreductase (FA_14M3HXHD), EC 1.1.1.0
   NADPH + H+ + 14-methyl-3-oxo-hexa-decanoyl-ACP <=> NADP+ + 14-methyl-3-hydroxy-hexa-decanoyl-ACP  (cytosol)

14. 14-methyl-3-oxo-pentadecanoyl-ACP:NADP+ oxidoreductase (FA_14M3HXPD), EC 1.1.1.0
   NADPH + H+ + 14-methyl-3-oxo-pentadecanoyl-ACP <=> NADP+ + 14-methyl-3-hydroxy-pentadecanoyl-ACP  (cytosol)

15. 14-methyl-trans-hexa-dec-2-enoyl-ACP:NAD+ oxidoreductase (A-specific) (FA_14MHD), EC 1.3.1.0
   NADH + H+ + 14-methyl-trans-hexa-dec-2-enoyl-ACP => NAD+ + 14-methyl-hexa-decanoyl-ACP  (cytosol)

16. 14-methyl-trans-pentadec-2-enoyl-ACP:NAD+ oxidoreductase (A-specific) (FA_14MPD), EC 1.3.1.0
   NADH + H+ + 14-methyl-trans-pentadec-2-enoyl-ACP => NAD+ + 14-methyl-pentadecanoyl-ACP  (cytosol)

17. 15-methyl-3-oxo-hexa-decanoyl-ACP:NADP+ oxidoreductase (FA_15M3HXHD), EC 1.1.1.0
   NADPH + H+ + 15-methyl-3-oxo-hexa-decanoyl-ACP <=> NADP+ + 15-methyl-3-hydroxy-hexa-decanoyl-ACP  (cytosol)

18. 15-methyl-trans-hexa-dec-2-enoyl-ACP:NAD+ oxidoreductase (A-specific) (FA_15MHD), EC 1.3.1.0
   NADH + H+ + 15-methyl-trans-hexa-dec-2-enoyl-ACP => NAD+ + 15-methyl-hexa-decanoyl-ACP  (cytosol)

19. 3-Hydroxyoctodecanoyl-ACP:NADP+ oxidoreductase (FA_3HXC18), EC 1.1.1.0
   NADPH + H+ + 3-Oxooctodecanoyl-ACP <=> NADP+ + 3-Hydroxyoctodecanoyl-ACP  (cytosol)

20. 4-methyl-3-oxo-hexanoyl-ACP:NADP+ oxidoreductase (FA_4M3HHX), EC 1.1.1.0
   NADPH + H+ + 4-methyl-3-oxo-hexanoyl-ACP <=> NADP+ + 4-methyl-3-hydroxy-hexanoyl-ACP  (cytosol)

21. 4-methyl-3-oxo-pentanoyl-ACP:NADP+ oxidoreductase (FA_4M3HXP), EC 1.1.1.0
   NADPH + H+ + 4-methyl-3-oxo-pentanoyl-ACP <=> NADP+ + 4-methyl-3-hydroxy-pentanoyl-ACP  (cytosol)

22. 4-methyl-trans-hex-2-enoyl-ACP:NAD+ oxidoreductase (A-specific) (FA_4MH), EC 1.3.1.0
   NADH + H+ + 4-methyl-trans-hex-2-enoyl-ACP => NAD+ + 4-methyl-hexanoyl-ACP  (cytosol)

23. 4-methyl-trans-pent-2-enoyl-ACP:NAD+ oxidoreductase (A-specific) (FA_4MP), EC 1.3.1.0
   NADH + H+ + 4-methyl-trans-pent-2-enoyl-ACP => NAD+ + 4-methyl-pentanoyl-ACP  (cytosol)

24. 5-methyl-3-oxo-hexanoyl-ACP:NADP+ oxidoreductase (FA_5M3HXH), EC 1.1.1.0
   NADPH + H+ + 5-methyl-3-oxo-hexanoyl-ACP <=> NADP+ + 5-methyl-3-hydroxy-hexanoyl-ACP  (cytosol)

25. 5-methyl-trans-hex-2-enoyl-ACP:NAD+ oxidoreductase (A-specific) (FA_5MH), EC 1.3.1.0
   NADH + H+ + 5-methyl-trans-hex-2-enoyl-ACP => NAD+ + 5-methyl-hexanoyl-ACP  (cytosol)

26. 6-methyl-trans-oct-2-enoyl-ACP:NAD+ oxidoreductase (A-specific) (FA_5MO), EC 1.3.1.0
   NADH + H+ + 6-methyl-trans-oct-2-enoyl-ACP => NAD+ + 6-methyl-octanoyl-ACP  (cytosol)

27. 6-methyl-3-oxo-heptanoyl-ACP:NADP+ oxidoreductase (FA_6M3HOHEP), EC 1.1.1.0
   NADPH + H+ + 6-methyl-3-oxo-heptanoyl-ACP <=> NADP+ + 6-methyl-3-hydroxy-heptanoyl-ACP  (cytosol)

28. 6-methyl-3-oxo-octanoyl-ACP:NADP+ oxidoreductase (FA_6M3HXO), EC 1.1.1.0
   NADPH + H+ + 6-methyl-3-oxo-octanoyl-ACP <=> NADP+ + 6-methyl-3-hydroxy-octanoyl-ACP  (cytosol)

29. 6-methyl-trans-hept-2-enoyl-ACP:NAD+ oxidoreductase (A-specific) (FA_6MH), EC 1.3.1.0
   NADH + H+ + 6-methyl-trans-hept-2-enoyl-ACP => NAD+ + 6-methyl-heptanoyl-ACP  (cytosol)

30. 7-methyl-3-oxo-octanoyl-ACP:NADP+ oxidoreductase (FA_7M3HO), EC 1.1.1.0
   NADPH + H+ + 7-methyl-3-oxo-octanoyl-ACP <=> NADP+ + 7-methyl-3-hydroxy-octanoyl-ACP  (cytosol)

31. 7-methyl-trans-oct-2-enoyl-ACP:NAD+ oxidoreductase (A-specific) (FA_7MO), EC 1.3.1.0
   NADH + H+ + 7-methyl-trans-oct-2-enoyl-ACP => NAD+ + 7-methyl-octanoyl-ACP  (cytosol)

32. 8-methyl-3-oxo-decanoyl-ACP:NADP+ oxidoreductase (FA_8M3HD), EC 1.1.1.0
   NADPH + H+ + 8-methyl-3-oxo-decanoyl-ACP <=> NADP+ + 8-methyl-3-hydroxy-decanoyl-ACP  (cytosol)

33. 8-methyl-3-oxo-nonanoyl-ACP:NADP+ oxidoreductase (FA_8M3HXN), EC 1.1.1.0
   NADPH + H+ + 8-methyl-3-oxo-nonanoyl-ACP <=> NADP+ + 8-methyl-3-hydroxy-nonanoyl-ACP  (cytosol)

34. 8-methyl-trans-dec-2-enoyl-ACP:NAD+ oxidoreductase (A-specific) (FA_8MD), EC 1.3.1.0
   NADH + H+ + 8-methyl-trans-dec-2-enoyl-ACP => NAD+ + 8-methyl-decanoyl-ACP  (cytosol)

35. 8-methyl-trans-non-2-enoyl-ACP:NAD+ oxidoreductase (A-specific) (FA_8MN), EC 1.3.1.0
   NADH + H+ + 8-methyl-trans-non-2-enoyl-ACP => NAD+ + 8-methyl-nonanoyl-ACP  (cytosol)

36. 9-methyl-3-oxo-decanoyl-ACP:NADP+ oxidoreductase (FA_9M3HXD), EC 1.1.1.0
   NADPH + H+ + 9-methyl-3-oxo-decanoyl-ACP <=> NADP+ + 9-methyl-3-hydroxy-decanoyl-ACP  (cytosol)

37. 9-methyl-trans-dec-2-enoyl-ACP:NAD+ oxidoreductase (A-specific) (FA_9MD), EC 1.3.1.0
   NADH + H+ + 9-methyl-trans-dec-2-enoyl-ACP => NAD+ + 9-methyl-decanoyl-ACP  (cytosol)

38. serine O-acetyltransferase (FA_ACSER), EC 2.3.1.30
   AcCoA + L-Serine <=> Coenzyme_A + O-Acetyl-L-serine  (cytosol)
   Genes: Tery_3017 or Tery_4132

39. 6-Carboxyhexanoyl-CoA:L-alanine C-carboxyhexanoyltransferase (FA_AONA), EC 2.3.1.47
   H+ + L-Alanine + Pimeloyl-CoA <=> Coenzyme_A + CO2 + 8-Amino-7-oxononanoate  (cytosol)
   Genes: Tery_0352 and Tery_1973

40. Acetyl-CoA:D-glucosamine-1-phosphate N-acetyltransferase (FA_NAGA1P), EC 2.3.1.157
   AcCoA + D-Glucosamine1-phosphate <=> Coenzyme_A + H+ + N-Acetyl-D-glucosamine1-phosphate  (cytosol)
   Genes: Tery_0560

41. hexadecanoyl-ACP:[acyl-carrier-protein] transferase (FA_PAL), EC 2.3.1.15
   Coenzyme_A + hexadecanoyl-acp <=> ACP + Palmitoyl-CoA  (cytosol)
   Genes: Tery_1816

42. acetyl-CoA:[acyl-carrier-protein] S-acetyltransferase (FA_AC), EC 2.3.1.41, 2.3.1.179, 2.3.1.41, 2.3.1.180
   AcCoA + ACP => Coenzyme_A + Acetyl-ACP  (cytosol)
   Genes: Tery_0451 and Tery_1817

43. Acyl-[acyl-carrier-protein]:malonyl-[acyl-carrier-protein] (FA_ACAC_A), EC 2.3.1.41, 2.3.1.179, 2.3.1.41, 2.3.1.180
   H+ + Malonyl-acyl-carrierprotein + Acetyl-ACP => CO2 + ACP + Acetoacetyl-ACP  (cytosol)
   Genes: Tery_0451 and Tery_1817

44. (3R)-3-Hydroxybutanoyl-[acyl-carrier protein]:NADP+ oxidoreductase (FA_ACAC), EC 2.3.1.41, 2.3.1.179, 2.3.1.41, 2.3.1.180
   NADPH + H+ + Acetoacetyl-ACP => NADP+ + R-3-Hydroxybutanoyl-acyl-carrier_protein  (cytosol)
   Genes: Tery_0451 and Tery_1817

45. (3R)-3-Hydroxybutanoyl-[acyl-carrier-protein] hydro-lyase (FA_BUT2E), EC 4.2.1.58
   R-3-Hydroxybutanoyl-acyl-carrier_protein => Water + But-2-enoyl-acyl-carrier_protein  (cytosol)

46. Butyryl-[acyl-carrier protein]:malonyl-CoA (FA_EACP_but), EC 1.3.1.9
   NADPH + H+ + But-2-enoyl-acyl-carrier_protein => NADP+ + Butyryl-ACP  (cytosol)
   Genes: Tery_2024

47. butyryl-[acyl-carrier protein]:malonyl-[acyl-carrier-protein] (FA_3OXOHEX_A), EC 2.3.1.41, 2.3.1.179, 2.3.1.41, 2.3.1.180
   H+ + Malonyl-acyl-carrierprotein + Butyryl-ACP => CO2 + ACP + 3-Oxohexanoyl-acp  (cytosol)
   Genes: Tery_0451 and Tery_1817

48. (3R)-3-Hydroxyhexanoyl-[acyl-carrier-protein]:NADP+ oxidoreductase (FA_3OXOHEX), EC 2.3.1.41, 2.3.1.179, 2.3.1.41, 2.3.1.180
   NADPH + H+ + 3-Oxohexanoyl-acp => NADP+ + D-3-Hydroxyhexanoyl-acp  (cytosol)
   Genes: Tery_0451 and Tery_1817

49. (3R)-3-Hydroxybutanoyl-[acyl-carrier-protein] hydro-lyase (FA_HEXE), EC 2.3.1.41, 2.3.1.179, 2.3.1.41, 2.3.1.180
   D-3-Hydroxyhexanoyl-acp <=> Water + 2E-Hexenoyl-acp  (cytosol)
   Genes: Tery_0451 and Tery_1817

50. Hexanoyl-[acyl-carrier protein]:malonyl-CoA (FA_EACP_h), EC 1.3.1.9
   NADH + H+ + 2E-Hexenoyl-acp => NAD+ + Hexanoyl-ACP  (cytosol)
   Genes: Tery_2024

51. hexanoyl-[acyl-carrier protein]:malonyl-[acyl-carrier-protein] (FA_3OO_A), EC 2.3.1.41, 2.3.1.179, 2.3.1.41, 2.3.1.180
   H+ + Malonyl-acyl-carrierprotein + Hexanoyl-ACP => CO2 + ACP + 3-oxooctanoyl-acp  (cytosol)
   Genes: Tery_0451 and Tery_1817

52. (3R)-3-Hydroxyoctanoyl-[acyl-carrier-protein]:NADP+ oxidoreductase (FA_3OO), EC 1.1.1.100, 2.3.1.85, 2.3.1.86
   NADPH + H+ + 3-oxooctanoyl-acp => NADP+ + R-3-Hydroxyoctanoyl-acyl-carrier_protein  (cytosol)

53. (3R)-3-Hydroxybutanoyl-[acyl-carrier-protein] hydro-lyase (FA_OCT), EC 2.3.1.41, 2.3.1.179, 2.3.1.41, 2.3.1.180
   R-3-Hydroxyoctanoyl-acyl-carrier_protein => Water + 2E-Octenoyl-acp  (cytosol)
   Genes: Tery_0451 and Tery_1817

54. Octanoyl-[acyl-carrier protein]:malonyl-CoA (FA_EACP_o), EC 1.3.1.9
   NADH + H+ + 2E-Octenoyl-acp => NAD+ + Octanoyl-ACP  (cytosol)
   Genes: Tery_2024

55. Octanoyl-[acyl-carrier protein]:malonyl-[acyl-carrier-protein] (FA_3OD_A), EC 2.3.1.41, 2.3.1.179, 2.3.1.41, 2.3.1.180
   H+ + Malonyl-acyl-carrierprotein + Octanoyl-ACP => CO2 + ACP + 3-oxodecanoyl-acp  (cytosol)
   Genes: Tery_0451 and Tery_1817

56. (3R)-3-Hydroxydecanoyl-[acyl-carrier-protein]:NADP+ oxidoreductase (FA_3OD), EC 1.1.1.100, 2.3.1.85, 2.3.1.86
   NADPH + H+ + 3-oxodecanoyl-acp => NADP+ + R-3-Hydroxydecanoyl-acyl-carrier_protein  (cytosol)

57. (3R)-3-Hydroxybutanoyl-[acyl-carrier-protein] hydro-lyase (FA_DECE), EC 2.3.1.41, 2.3.1.179, 2.3.1.41, 2.3.1.180
   R-3-Hydroxydecanoyl-acyl-carrier_protein => Water + 2E-Decenoyl-acp  (cytosol)
   Genes: Tery_0451 and Tery_1817

58. Decanoyl-[acyl-carrier protein]:malonyl-CoA (FA_EACP_d), EC 1.3.1.9
   NADH + H+ + 2E-Decenoyl-acp => NAD+ + Decanoyl-ACP  (cytosol)
   Genes: Tery_2024

59. Decanoyl-[acyl-carrier protein]:malonyl-[acyl-carrier-protein] (FA_3ODD_A), EC 2.3.1.41, 2.3.1.179, 2.3.1.41, 2.3.1.180
   H+ + Malonyl-acyl-carrierprotein + Decanoyl-ACP => CO2 + ACP + 3-oxododecanoyl-acp  (cytosol)
   Genes: Tery_0451 and Tery_1817

60. (3R)-3-Hydroxydodecanoyl-[acyl-carrier-protein]:NADP+ oxidoreductase (FA_3ODD), EC 1.1.1.100, 2.3.1.85, 2.3.1.86
   NADPH + H+ + 3-oxododecanoyl-acp => NADP+ + D-3-Hydroxydodecanoyl-acp  (cytosol)

61. (3R)-3-Hydroxybutanoyl-[acyl-carrier-protein] hydro-lyase (FA_2EDD), EC 2.3.1.85, 2.3.1.86, 4.2.1.58, 4.2.1.60, 4.2.1.61
   D-3-Hydroxydodecanoyl-acp => Water + 2E-Dodecenoyl-acp  (cytosol)

62. beta-ketoacyl synthase (FA_3OTD), EC 2.3.1.41, 2.3.1.179, 2.3.1.41, 2.3.1.180
   H+ + 2E-Dodecenoyl-acp + Malonyl-acyl-carrierprotein => CO2 + 3-oxo-cis-delta7-tetradecenoyl-ACP + ACP  (cytosol)
   Genes: Tery_0451 and Tery_1817

63. beta-ketoacyl synthase (FA_3HXTD), EC 1.1.1.100
   NADPH + H+ + 3-oxo-cis-delta7-tetradecenoyl-ACP => NADP+ + (3R)-3-hydroxy-cis-delta7-tetradecenoyl-ACP  (cytosol)
   Genes: Tery_3758

64. (3R)-3-hydroxy-cis-delta7-tetradecenoyl: hydro-lyase (FA_CTD), EC 4.2.1.59
   (3R)-3-hydroxy-cis-delta7-tetradecenoyl-ACP => Water + trans-delta3-cis-delta7-tetradecenoyl-ACP  (cytosol)
   Genes: Tery_3319

65. cis-delta7-tetradecenoyl: enoyl-acp reductase (FA_TD), EC 1.3.1.9
   NADH + H+ + trans-delta3-cis-delta7-tetradecenoyl-ACP => NAD+ + Tetradecenoyl-ACP  (cytosol)
   Genes: Tery_2024

66. 3-oxo-cis-delta9-hexadecanoyl: beta-ketoacyl synthase (FA_3OHD), EC 2.3.1.41, 2.3.1.179, 2.3.1.41, 2.3.1.180
   H+ + Malonyl-acyl-carrierprotein + Tetradecenoyl-ACP => CO2 + 3-oxo-cis-delta9-hexadecenoyl-ACP + ACP  (cytosol)
   Genes: Tery_0451 and Tery_1817

67. (3R)-3-hydroxy-cis-delta9-hexadecenoyl: 3-ketoacyl-ACP reductase, 3-oxoacyl-ACP reductase (FA_3HXHD), EC 1.1.1.100
   NADPH + H+ + 3-oxo-cis-delta9-hexadecenoyl-ACP => NADP+ + (3R)-3-hydroxy-cis-delta9-hexadecenoyl-ACP  (cytosol)
   Genes: Tery_3758

68. trans-delta3-cis-delta9-hexadecenoyl: enoyl-acp reductase (FA_TCHD), EC 4.2.1.59
   (3R)-3-hydroxy-cis-delta9-hexadecenoyl-ACP => Water + trans-delta3-cis-delta9-hexadecenoyl-ACP  (cytosol)
   Genes: Tery_3319

69. palmitoleoyl-acp: enoyl-acp reductase (FA_HDACP), EC 1.3.1.9
   NADH + H+ + trans-delta3-cis-delta9-hexadecenoyl-ACP => NAD+ + Hexadecenoyl-ACP  (cytosol)
   Genes: Tery_2024

70. 3-oxo-cis-vacc-11-enoyl (FA_3OVE), EC 2.3.1.41, 2.3.1.179, 2.3.1.41, 2.3.1.180
   H+ + Malonyl-acyl-carrierprotein + Hexadecenoyl-ACP => CO2 + 3-oxo-cis-vacc-11-enoyl-ACP + ACP  (cytosol)
   Genes: Tery_0451 and Tery_1817

71. (R)-3-hydroxy-cis-vacc-11-enoyl: 3-ketoacyl-ACP reductase, 3-oxoacyl-ACP reductase (FA_3HXV), EC 1.1.1.100
   NADPH + H+ + 3-oxo-cis-vacc-11-enoyl-ACP => NADP+ + (R)-3-hydroxy-cis-vacc-11-enoyl-ACP  (cytosol)
   Genes: Tery_3758

72. (2-trans-11-cis)-vaccen-2-enoyl-acp: hydro-lyase (FA_2TCVE), EC 4.2.1.59
   (R)-3-hydroxy-cis-vacc-11-enoyl-ACP => Water + (2-trans-11-cis)-vaccen-2-enoyl-ACP  (cytosol)
   Genes: Tery_3319

73. vaccenoyl-acp: enoyl-acp reductase (FA_vacc_acp), EC 1.3.1.9
   NADH + H+ + (2-trans-11-cis)-vaccen-2-enoyl-ACP => NAD+ + cis-vaccenoyl-acp  (cytosol)
   Genes: Tery_2024

74. cis-vaccenate: oleoyl-[acyl-carrier-protein] hydrolase (FA_vacc), EC 3.1.2.14
   Water + cis-vaccenoyl-acp => Vaccenate + ACP  (cytosol)

75. stearyl-ACP:[acyl-carrier-protein] transferase (FA_STR), EC 2.3.1.3
   Coenzyme_A + Octodecanoyl-ACP <=> ACP + Stearyl CoA n C180CoA  (cytosol)

76. palmitoleate: oleoyl-acp (FA_palmol), EC 3.1.2.14
   Water + Hexadecenoyl-ACP => H+ + Palmitoleate + ACP  (cytosol)

77. Dodecanoyl-[acyl-carrier protein]:malonyl-CoA (FA_EACP_dd), EC 1.3.1.9
   NADH + H+ + 2E-Dodecenoyl-acp => NAD+ + Dodecanoyl-ACP  (cytosol)
   Genes: Tery_2024

78. dodecanoyl-[acyl-carrier-protein]:malonyl-[acyl-carrier-protein] (FA_3OC14_A), EC 2.3.1.41, 2.3.1.179, 2.3.1.41, 2.3.1.180
   H+ + Dodecanoyl-ACP + Malonyl-acyl-carrierprotein => CO2 + 3-oxotetradecanoyl-acp + ACP  (cytosol)
   Genes: Tery_0451 and Tery_1817

79. (3R)-3-Hydroxytetradecanoyl-[acyl-carrier-protein]:NADP+ (FA_3OC14), EC 1.1.1.100, 2.3.1.85, 2.3.1.86
   NADPH + H+ + 3-oxotetradecanoyl-acp => NADP+ + HMA  (cytosol)

80. (3R)-3-Hydroxypalmitoyl-[acyl-carrier-protein] hydro-lyase (FA_C141), EC 2.3.1.41, 2.3.1.179, 2.3.1.41, 2.3.1.180
   HMA <=> Water + 2E-Tetradecenoyl-acp  (cytosol)
   Genes: Tery_0451 and Tery_1817

81. Tetradecanoyl-[acyl-carrier protein]:malonyl-CoA (FA_EACP_myr), EC 1.3.1.9
   NADH + H+ + 2E-Tetradecenoyl-acp => NAD+ + Myristoyl-ACP  (cytosol)
   Genes: Tery_2024

82. Tetradecanoyl-[acyl-carrier protein]:malonyl-[acyl-carrier-protein] (FA_3OHEXD_A), EC 2.3.1.41, 2.3.1.179, 2.3.1.41, 2.3.1.180
   H+ + Malonyl-acyl-carrierprotein + Myristoyl-ACP => CO2 + ACP + 3-oxohexadecanoyl-acp  (cytosol)
   Genes: Tery_0451 and Tery_1817

83. (3R)-3-Hydroxypalmitoyl-[acyl-carrier-protein]:NADP+ oxidoreductase (FA_3OHEXD), EC 1.1.1.100, 2.3.1.85, 2.3.1.86
   NADPH + H+ + 3-oxohexadecanoyl-acp => NADP+ + R-3-hydroxypalmitoyl-acyl-carrierprotein  (cytosol)

84. (3R)-3-Hydroxypalmitoyl-[acyl-carrier-protein] hydro-lyase (FA_2HDACP), EC 2.3.1.85, 2.3.1.86, 4.2.1.61
   R-3-hydroxypalmitoyl-acyl-carrierprotein => Water + 2E-Hexadecenoyl-acp  (cytosol)

85. Hexadecanoyl-[acyl-carrier protein]:malonyl-CoA (FA_EACP_160), EC 1.3.1.9
   NADH + H+ + 2E-Hexadecenoyl-acp => NAD+ + hexadecanoyl-acp  (cytosol)
   Genes: Tery_2024

86. Palmitoyl ACP desaturase (FA_DSPA), EC 1.14.19.1
   NADPH + H+ + Diatomic oxygen + hexadecanoyl-acp => NADP+ + 2 Water + 2E-Hexadecenoyl-acp  (cytosol)
   Genes: Tery_1437

87. cis-palmitate: oleoyl-[acyl-carrier-protein] (FA_palm), EC 3.1.2.14
   Water + hexadecanoyl-acp => H+ + Palmitate + ACP  (cytosol)

88. Aldehyde dehydrogenase: octanoate (FA_ADH_Oct), EC 1.2.1.3
   NAD+ + Water + octanal => NADH + 2 H+ + octanoate  (cytosol)
   Genes: Tery_2652 or Tery_1926

89. N2-Acetyl-L-ornithine:L-glutamate N-acetyltransferase (FA_NAGLU)
   L-Glutamate + N-Acetylornithine <=> Ornithine + N-Acetyl-L-glutamate  (cytosol)

90. trans-Octodec-2-enoyl-ACP:NAD+ oxidoreductase (A-specific) (FA_OD), EC 1.3.1.0
   NADH + H+ + trans-Octodec-2-enoyl-ACP => NAD+ + Octodecanoyl-ACP  (cytosol)

91. Stearoyl ACP desaturase (FA_DSSA), EC 1.14.19.1
   NADPH + H+ + Diatomic oxygen + Octodecanoyl-ACP => NADP+ + 2 Water + octadecenoyl_acp  (cytosol)
   Genes: Tery_1437

92. Omega 6 Fatty Acid Desaturase (FA_DSOCDCY), EC 1.14.19.-
   NADPH + H+ + Diatomic oxygen + octadecenoyl_acp => NADP+ + 2 Water + Octadecynoyl_ACP  (cytosol)
   Genes: Tery_0142

93. Omega 3 Fatty Acid Desaturase (FA_DSLIN), EC 1.14.19.33
   NADPH + H+ + Diatomic oxygen + Octadecynoyl_ACP => NADP+ + 2 Water + Linoleoyl_acp  (cytosol)
   Genes: Tery_4432

94. cis-stearate: oleoyl-[acyl-carrier-protein] (FA_stear), EC 3.1.2.14
   Water + Octodecanoyl-ACP => H+ + Stearate + ACP  (cytosol)

95. Acetyl-CoA:carbon-dioxide ligase (ADP-forming) (FA_acmalcoa), EC 6.4.1.2
   AcCoA + ATP + Bicarbonate => ADP + H+ + Inorganic Phosphate + Malonyl-CoA  (cytosol)
   Genes: Tery_0968 and (Tery_2684 or Tery_3707)